One subsystem of Plasmodium cynomolgi strain B_GCF_000321355.1.faa (wupeng1998/PEAR), a genome-scale metabolic model of Plasmodium cynomolgi strain B: 15 reactions and 5 genes.
The model file names no subsystems; reactions are grouped by the subsystem or pathway that their identifiers have in BiGG, VMH, KEGG or MetaCyc, so a group may be only a fragment of its pathway.

- Dodecanoyl-ACP (n-C12:0ACP) + H+ + Phosphate -> Acyl carrier protein + Dodecanoly-phosphate (n-C12:0) in the cytosol. Acyl-(acyl carrier protein):phosphate acyltransferase (C12:0), encoded by XP_004225413.1.
- Dodecanoly-phosphate (n-C12:0) + H2O -> Dodecanoate (n-C12:0) + 2 H+ + Phosphate in the cytosol. Acylphosphatase (C12:0), no gene assigned.
- H+ + Phosphate + Cis-tetradec-7-enoyl-[acyl-carrier protein] (n-C14:1) -> Acyl carrier protein + Tetradecanoyl-phosphate (n-C14:1) in the cytosol. Acyl-(acyl carrier protein):phosphate acyltransferase (C14:1), encoded by XP_004225413.1.
- H2O + Tetradecanoyl-phosphate (n-C14:1) -> 2 H+ + Phosphate + Tetradecenoate (n-C14:1) in the cytosol. Acylphosphatase (C14:1), no gene assigned.
- H+ + Cis-hexadec-9-enoyl-[acyl-carrier protein] (n-C16:1) + Phosphate -> Acyl carrier protein + Hexadecanoyl-phosphate (n-C16:1) in the cytosol. Acyl-(acyl carrier protein):phosphate acyltransferase (C16:1), encoded by XP_004225413.1.
- H2O + Hexadecanoyl-phosphate (n-C16:1) -> 2 H+ + Hexadecenoate (n-C16:1) + Phosphate in the cytosol. Acylphosphatase (C16:1), no gene assigned.
- 2-Acyl-sn-glycero-3-phosphoglycerol (n-C16:1) + ATP + Hexadecenoate (n-C16:1) -> AMP + Phosphatidylglycerol (dihexadec-9-enoyl, n-C16:1) + Diphosphate in the cytosol. 2-acyl-glycerophospho-glycerol acyltransferase (n-C16:1), no gene assigned.
- Dihydroxyacetone phosphate + H+ + NADH <-> Glycerol 3-phosphate + NAD+ in the cytosol. Glycerol 3 phosphate dehydrogenase  NAD (EC 1.1.1.8, 1.1.1.94), encoded by XP_004222371.1 or XP_004224945.1.
- Sn-Glycero-3-phosphocholine + H2O -> Choline + Glycerol 3-phosphate + H+ in the cytosol. Glycerophosphodiester phosphodiesterase (Glycerophosphocholine) (EC 3.1.4.2, 3.1.4.46), encoded by XP_004224574.1.
- ATP + Choline -> ADP + Choline phosphate + H+ in the cytosol. Choline kinase (EC 2.7.1.32), encoded by XP_004224618.1.
- Choline phosphate + H2O -> Choline + Phosphate in the cytosol. Choline phosphate phosphatase (EC 3.1.3.75), no gene assigned.
- Sn-Glycero-3-phosphoethanolamine + H2O -> Ethanolamine + Glycerol 3-phosphate + H+ in the cytosol. Glycerophosphodiester phosphodiesterase (Glycerophosphoethanolamine) (EC 3.1.4.2, 3.1.4.46), encoded by XP_004224574.1.
- Glycerophosphoglycerol + H2O -> Glycerol 3-phosphate + Glycerol + H+ in the cytosol. Glycerophosphodiester phosphodiesterase (Glycerophosphoglycerol) (EC 3.1.4.46), encoded by XP_004224574.1.
- H2O + Phosphatidylglycerol (dihexadec-9-enoyl, n-C16:1) -> 2-Acyl-sn-glycero-3-phosphoglycerol (n-C16:1) + H+ + Hexadecenoate (n-C16:1) in the periplasm. Phospholipase A1 (phosphatidylglycerol, n-C16:1) (periplasm), no gene assigned.
- 5 H+ + 3 NADH + Sulfite -> 3 H2O + Hydrogen sulfide + 3 NAD+ in the cytosol. Sulfite reductase, no gene assigned.

Subsystem: Glycerophospholipid metabolism